Carbon metabolism - Acinetobacter sp. A1-4-2
KEGG pathway acaz01200
Organism: Acinetobacter sp. A1-4-2 (Prokaryotes > Bacteria > other Gammaproteobacteria > Acinetobacter)
Projected from a reference pathway through KEGG orthologs, so not all of it need apply to this organism.
Only part of this genome's gene assignments is listed here.
Class: Pathway map

[Pentose phosphate pathway, non-oxidative phase, fructose-6P => ribose-5P (module M00007, complete in this genome)]
1) D-Fructose 6-phosphate + D-Glyceraldehyde 3-phosphate <=> D-Erythrose 4-phosphate + D-Xylulose 5-phosphate (R01067, EC 2.2.1.1). Catalysed by transketolase: tkt (ABJ384_06050).
2) D-Erythrose 4-phosphate + D-Fructose 6-phosphate <=> Sedoheptulose 7-phosphate + D-Glyceraldehyde 3-phosphate. Sedoheptulose 7-phosphate + D-Glyceraldehyde 3-phosphate <=> D-Erythrose 4-phosphate + D-Fructose 6-phosphate (R08575, EC 2.2.1.2). Catalysed by transaldolase: tal (ABJ384_08210).
3) Sedoheptulose 7-phosphate + D-Glyceraldehyde 3-phosphate <=> D-Ribose 5-phosphate + D-Xylulose 5-phosphate (R01641, EC 2.2.1.1). Catalysed by transketolase: tkt.
4) D-Xylulose 5-phosphate <=> D-Ribulose 5-phosphate. Reaction R01529.
5) D-Ribulose 5-phosphate <=> D-Ribose 5-phosphate. D-Ribose 5-phosphate <=> D-Ribulose 5-phosphate (R01056, EC 5.3.1.6). Catalysed by ribose 5-phosphate isomerase A: rpiA (ABJ384_06730).

[Phosphate acetyltransferase-acetate kinase pathway, acetyl-CoA => acetate (module M00579, complete in this genome)]
1) Acetyl-CoA <=> Acetyl phosphate. Acetyl-CoA + Orthophosphate <=> CoA + Acetyl phosphate (R00230, EC 2.3.1.8). Catalysed by phosphate acetyltransferase: pta (ABJ384_12170).
2) Acetyl phosphate <=> Acetate. ATP + Acetate <=> ADP + Acetyl phosphate (R00315, EC 2.7.2.1). Catalysed by acetate kinase: ABJ384_12165.

[Serine biosynthesis, glycerate-3P => serine (module M00020, partly present)]
1) 3-Phospho-D-glycerate => 3-Phosphonooxypyruvate. Reaction R01513.
2) 3-Phosphonooxypyruvate => O-Phospho-L-serine. O-Phospho-L-serine + 2-Oxoglutarate <=> 3-Phosphonooxypyruvate + L-Glutamate (R04173, EC 2.6.1.52). Catalysed by phosphoserine aminotransferase: serC (ABJ384_09985).
3) O-Phospho-L-serine => L-Serine. O-Phospho-L-serine + H2O <=> L-Serine + Orthophosphate (R00582, EC 3.1.3.3). Catalysed by phosphoserine phosphatase: serB (ABJ384_00325); phosphoserine / homoserine phosphotransferase: thrH (ABJ384_11235).

[Further reactions]
- Acetyl-CoA => Malonyl-CoA. ATP + Acetyl-CoA + HCO3- <=> ADP + Orthophosphate + Malonyl-CoA (R00742, EC 6.4.1.2). Catalysed by acetyl-CoA carboxylase, biotin carboxylase subunit: accC (ABJ384_07710); acetyl-CoA carboxylase carboxyl transferase subunit beta: accD (ABJ384_02935); acetyl-CoA carboxylase biotin carboxyl carrier protein: accB (ABJ384_07705).
- 3-Hydroxypropionyl-CoA => Propenoyl-CoA. 3-Hydroxypropionyl-CoA <=> Propenoyl-CoA + H2O (R03045, EC 4.2.1.17). Catalysed by 3-hydroxyacyl-CoA dehydrogenase / enoyl-CoA hydratase / 3-hydroxybutyryl-CoA epimerase / enoyl-CoA isomerase: fadB (ABJ384_01060).
- Succinate <=> Fumarate. Quinone + Succinate <=> Hydroquinone + Fumarate (R02164, EC 1.3.5.1). Catalysed by succinate dehydrogenase membrane anchor subunit: sdhD (ABJ384_10785).
- Fumarate <=> (S)-Malate. (S)-Malate <=> Fumarate + H2O (R01082, EC 4.2.1.2). Catalysed by fumarate hydratase, class II: fumC (ABJ384_07215).
- Crotonoyl-CoA <=> (S)-3-Hydroxybutanoyl-CoA. (S)-3-Hydroxybutanoyl-CoA <=> Crotonoyl-CoA + H2O (R03026, EC 4.2.1.17). Catalysed by 3-hydroxyacyl-CoA dehydrogenase / enoyl-CoA hydratase / 3-hydroxybutyryl-CoA epimerase / enoyl-CoA isomerase: fadB.
- (S)-3-Hydroxybutanoyl-CoA <=> Acetoacetyl-CoA. (S)-3-Hydroxybutanoyl-CoA + NAD+ <=> Acetoacetyl-CoA + NADH + H+ (R01975, EC 1.1.1.35). Catalysed by 3-hydroxyacyl-CoA dehydrogenase / enoyl-CoA hydratase / 3-hydroxybutyryl-CoA epimerase / enoyl-CoA isomerase: fadB.
- Acetoacetyl-CoA <=> Acetyl-CoA. 2 Acetyl-CoA <=> CoA + Acetoacetyl-CoA (R00238, EC 2.3.1.9). Catalysed by acetyl-CoA C-acetyltransferase: ABJ384_07405.
- Phosphoenolpyruvate => Oxaloacetate. Orthophosphate + Oxaloacetate <=> H2O + Phosphoenolpyruvate + CO2 (R00345, EC 4.1.1.31). Catalysed by phosphoenolpyruvate carboxylase: ppc (ABJ384_14405).
- Succinate <=> Succinyl-CoA. ATP + Succinate + CoA <=> ADP + Orthophosphate + Succinyl-CoA (R00405, EC 6.2.1.5). Catalysed by succinyl-CoA synthetase alpha subunit: sucD (ABJ384_10750); succinyl-CoA synthetase beta subunit: sucC (ABJ384_10755).
- D-Glyceraldehyde 3-phosphate <=> Glycerone phosphate (R01015, EC 5.3.1.1). Catalysed by triosephosphate isomerase (TIM): tpiA (ABJ384_13365).
- alpha-D-Glucose 6-phosphate <=> D-Fructose 6-phosphate (R13199, EC 5.3.1.9). Catalysed by glucose-6-phosphate isomerase: pgi (ABJ384_14185).
- 3-Phospho-D-glycerate <=> 2-Phospho-D-glycerate. 2-Phospho-D-glycerate <=> 3-Phospho-D-glycerate (R01518, EC 5.4.2.12). Catalysed by 2,3-bisphosphoglycerate-independent phosphoglycerate mutase: gpmI (ABJ384_13570).
- Hydrogen peroxide => Oxygen. 2 Hydrogen peroxide <=> Oxygen + 2 H2O (R00009, EC 1.11.1.6). Catalysed by catalase: katE (ABJ384_07805).
- Glycine => L-Serine. 5,10-Methylenetetrahydrofolate + Glycine + H2O <=> Tetrahydrofolate + L-Serine (R00945, EC 2.1.2.1). Catalysed by glycine hydroxymethyltransferase: glyA (ABJ384_05460).
- Glycine => Ammonia. Glycine + Tetrahydrofolate + NAD+ <=> 5,10-Methylenetetrahydrofolate + Ammonia + CO2 + NADH + H+ (R01221, EC 1.4.1.27). Catalysed by glycine cleavage system H protein: gcvH (ABJ384_07320).
- 10-Formyltetrahydrofolate => 5,10-Methenyltetrahydrofolate. 5,10-Methenyltetrahydrofolate + H2O <=> 10-Formyltetrahydrofolate + H+ (R01655, EC 3.5.4.9). Catalysed by methylenetetrahydrofolate dehydrogenase (NADP+) / methenyltetrahydrofolate cyclohydrolase: folD (ABJ384_10635), folD (ABJ384_15365).
- 5,10-Methenyltetrahydrofolate => 5,10-Methylenetetrahydrofolate. 5,10-Methylenetetrahydrofolate + NADP+ <=> 5,10-Methenyltetrahydrofolate + NADPH (R01220, EC 1.5.1.5). Catalysed by methylenetetrahydrofolate dehydrogenase (NADP+) / methenyltetrahydrofolate cyclohydrolase: folD.
- 5,10-Methylenetetrahydrofolate => 5-Methyltetrahydrofolate. 5-Methyltetrahydrofolate + NAD+ <=> 5,10-Methylenetetrahydrofolate + NADH + H+ (R07168, EC 1.5.1.54). Catalysed by methylenetetrahydrofolate reductase (NADH): metF (ABJ384_10105).
- 3-Oxopropanoate => Acetyl-CoA. 3-Oxopropanoate + CoA + NAD+ <=> Acetyl-CoA + CO2 + NADH + H+ (R00705, EC 1.2.1.18, 1.2.1.27). Catalysed by malonate-semialdehyde dehydrogenase (acetylating) / methylmalonate-semialdehyde dehydrogenase: ABJ384_15550.
- 3-Oxopropanoate => Acetyl-CoA. 3-Oxopropanoate + CoA + NADP+ <=> Acetyl-CoA + CO2 + NADPH + H+ (R00706, EC 1.2.1.18). Catalysed by malonate-semialdehyde dehydrogenase (acetylating) / methylmalonate-semialdehyde dehydrogenase: ABJ384_15550.
- Oxaloacetate + Acetyl-CoA <=> Citrate. Citrate + CoA <=> Acetyl-CoA + H2O + Oxaloacetate (R00351, EC 2.3.3.1, 2.3.3.5). Catalysed by citrate synthase: gltA (ABJ384_10795); 2-methylcitrate synthase: prpC (ABJ384_06790).
- O-Acetyl-L-serine + Hydrogen sulfide => L-Cysteine. O-Acetyl-L-serine + Hydrogen sulfide <=> L-Cysteine + Acetate (R00897, EC 2.5.1.47). Catalysed by cysteine synthase: cysK (ABJ384_07385).
- 2-Methylcitrate => 2-Methyl-trans-aconitate. 2-Methylcitrate <=> 2-Methyl-trans-aconitate + H2O (R11263, EC 4.2.1.117). Catalysed by 2-methylcitrate dehydratase (2-methyl-trans-aconitate forming): acnD (ABJ384_11675).
- 2-Methyl-trans-aconitate <=> (Z)-But-2-ene-1,2,3-tricarboxylate (R11264, EC 5.3.3.-). Catalysed by 2-methylaconitate isomerase: prpF (ABJ384_11210).
- Pyruvate => Acetyl-CoA. Pyruvate + CoA + NAD+ <=> Acetyl-CoA + CO2 + NADH + H+ (R00209, EC 1.2.1.104). Catalysed by pyruvate dehydrogenase E1 component: aceE (ABJ384_00545).
- 2-Oxoglutarate => Succinyl-CoA. 2-Oxoglutarate + CoA + NAD+ <=> Succinyl-CoA + CO2 + NADH + H+ (R08549, EC 1.2.1.105). Catalysed by 2-oxoglutarate dehydrogenase E2 component (dihydrolipoamide succinyltransferase): odhB (ABJ384_10765).
- alpha-D-Glucose 6-phosphate <=> beta-D-Fructose 6-phosphate (R02740, EC 5.3.1.9). Catalysed by glucose-6-phosphate isomerase: pgi.
- L-Serine => Ammonia + Pyruvate. L-Serine <=> Pyruvate + Ammonia (R00220, EC 4.3.1.19). Catalysed by threonine dehydratase: ilvA (ABJ384_06725).
- Formaldehyde => Formate. S-Formylglutathione + H2O <=> Formate + Glutathione (R00527, EC 3.1.2.12). Catalysed by S-formylglutathione hydrolase: fghA (ABJ384_03135).

[Other genes on the map]
- prpB (ABJ384_06785): methylisocitrate lyase [K03417; EC 4.1.3.30]

[Modules complete in this genome]
- Citrate cycle, first carbon oxidation, oxaloacetate => 2-oxoglutarate (M00010)
- Citrate cycle, second carbon oxidation, 2-oxoglutarate => oxaloacetate (M00011)
- Glyoxylate cycle (M00012)
- Pentose phosphate pathway, non-oxidative phase, fructose-6P => ribose-5P (M00007)
- Phosphate acetyltransferase-acetate kinase pathway, acetyl-CoA => acetate (M00579)
- Methylcitrate cycle (M00982)
